AAA028A23 (joshamilton/Hamilton_acI_2017): One carbon pool by folate
Organism: an organism or community that the file does not name
4 reactions and 2 genes.
The model file names no subsystems; reactions are grouped by the subsystem or pathway that their identifiers have in BiGG, VMH, KEGG or MetaCyc, so a group may be only a fragment of its pathway.

reaction | equation | compartment | EC | gene rule | PMID
rxn00910_c: 5-methyltetrahydrofolate:NADP+ oxidoreductase | 5-Methyltetrahydrofolate <=> 5-10-Methylenetetrahydrofolate | cytosol | 1.5.1.20 | AAA028A23_CDS_1405 | -
rxn04954_c: 5-methyltetrahydrofolate:NAD+ oxidoreductase | 5-Methyltetrahydrofolate <=> 5-10-Methylenetetrahydrofolate | cytosol | 1.5.1.20 | AAA028A23_CDS_1405 | -
rxn00907_c: 5,10-methylenetetrahydrofolate:NADP+ oxidoreductase | 5-10-Methylenetetrahydrofolate <=> 5-10-Methenyltetrahydrofolate | cytosol | 1.5.1.5 | AAA028A23_CDS_1025 and AAA028A23_CDS_1025 | -
rxn01211_c: 5,10-Methenyltetrahydrofolate 5-hydrolase(decyclizing) | 5-10-Methenyltetrahydrofolate <=> 10-Formyltetrahydrofolate | cytosol | 3.5.4.9 | AAA028A23_CDS_1025 and AAA028A23_CDS_1025 | -

Genes: AAA028A23_CDS_1405, AAA028A23_CDS_1025